Path2Models BMID000000141380: Chlorocyclohexane and chlorobenzene degradation
Organism: Granulicella tundricola MP5ACTX9
6 reactions and 3 genes.
The model assigns no subsystems; reactions are grouped by the KEGG pathway of their KEGG reaction, so a group may be only a fragment of its pathway. Arrows are two-way because the pipeline did not curate directions.

- H2O + trans-dienelactone <=> H(+) + maleylacetate in the intracellular. 4-carboxymethylenebut-2-en-4-olide lactonohydrolase (EC 3.1.1.45), encoded by AciX9_0758 or AciX9_2331 or AciX9_2337.
- H2O + 4-carboxylatomethylenebut-2-en-4-olide <=> H(+) + maleylacetate in the intracellular. 4-Carboxymethylenebut-2-en-4-olide lactonohydrolase (EC 3.1.1.45), encoded by AciX9_0758 or AciX9_2331 or AciX9_2337.
- H2O + 2,5-dichloro-trans-dienelactone <=> H(+) + 2,5-dichloro-4-oxohex-2-enedioate(2-) in the intracellular. 4-carboxymethylenebut-2-en-4-olide lactonohydrolase (EC 3.1.1.45), encoded by AciX9_0758 or AciX9_2331 or AciX9_2337.
- H2O + cis-2-chloro-4-carboxylatomethylenebut-2-en-1,4-olide <=> H(+) + 2-chloromaleylacetate in the intracellular. R05511 (EC 3.1.1.45), encoded by AciX9_0758 or AciX9_2331 or AciX9_2337.
- H2O + protoanemonin <=> H(+) + cis-Acetylacrylate in the intracellular. Protoanemonin lactonohydrolase (EC 3.1.1.45), encoded by AciX9_0758 or AciX9_2331 or AciX9_2337.
- H2O + 2,3,5-Trichlorodienelactone <=> H(+) + 2,3,5-trichloromaleylacetic acid in the intracellular. 2,3,5-trichlorodienelactone lactonohydrolase (EC 3.1.1.45), encoded by AciX9_0758 or AciX9_2331 or AciX9_2337.